A KEGG organism pathway
Organism: Actinobacillus pleuropneumoniae L20 (serotype 5b) (Prokaryotes > Bacteria > other Gammaproteobacteria > Actinobacillus) (part 5 of 6)
Projected from a reference pathway through KEGG orthologs, so not all of it need apply to this organism.

Further reactions
* Pyruvate <=> Acetyl-CoA. Acetyl-CoA + Formate <=> CoA + Pyruvate (R00212, EC 2.3.1.54). Catalysed by formate C-acetyltransferase: pflB (APL_1036).
* Pyruvate <=> (R)-Lactate. (R)-Lactate + NAD+ <=> Pyruvate + NADH + H+ (R00704, EC 1.1.1.28). Catalysed by D-lactate dehydrogenase (quinone): dld (APL_0687).
* Pyruvate <=> L-Cysteine. L-Cysteine + H2O <=> Hydrogen sulfide + Pyruvate + Ammonia (R00782, EC 4.4.1.13). Catalysed by cysteine-S-conjugate beta-lyase: metC.
* L-Cystine <=> Thiocysteine. L-Cystine + H2O <=> Pyruvate + Ammonia + Thiocysteine (R02408, EC 4.4.1.13). Catalysed by cysteine-S-conjugate beta-lyase: metC.
* L-Cysteate <=> 3-Sulfopyruvate. L-Cysteate + 2-Oxoglutarate <=> 3-Sulfopyruvate + L-Glutamate (R02433, EC 2.6.1.1). Catalysed by aspartate aminotransferase: aspC.
* D-Alanine <=> D-Alanyl-D-alanine. ATP + 2 D-Alanine <=> ADP + Orthophosphate + D-Alanyl-D-alanine (R01150, EC 6.3.2.4). Catalysed by D-alanine-D-alanine ligase: ddlB (APL_0020).
* 3-Sulfinylpyruvate <=> 3-Sulfino-L-alanine. 3-Sulfino-L-alanine + 2-Oxoglutarate <=> 3-Sulfinylpyruvate + L-Glutamate (R02619, EC 2.6.1.1). Catalysed by aspartate aminotransferase: aspC.
* L-Cysteine + [Enzyme]-cysteine <=> [Enzyme]-S-sulfanylcysteine. [Enzyme]-cysteine + L-Cysteine <=> [Enzyme]-S-sulfanylcysteine + L-Alanine (R07460, EC 2.8.1.7). Catalysed by cysteine desulfurase: iscS (APL_0931).
* Pyruvate <=> (R)-Lactate. (R)-Lactate + Quinone <=> Pyruvate + Hydroquinone (R11591, EC 1.1.5.12). Catalysed by D-lactate dehydrogenase (quinone): dld.
* Mercaptopyruvate <=> L-Cysteine. L-Cysteine + 2-Oxoglutarate <=> Mercaptopyruvate + Glutamate (R00896, EC 2.6.1.1). Catalysed by aspartate aminotransferase: aspC.
* Phosphoenolpyruvate <=> Pyruvate. Nucleoside triphosphate + Pyruvate <=> NDP + Phosphoenolpyruvate (R02320, EC 2.7.1.40). Catalysed by pyruvate kinase: pykA.
* Oxaloacetate <=> Pyruvate. Oxaloacetate + 2 Sodium cation <=> Pyruvate + CO2 + 2 Sodium cation (R12212, EC 7.2.4.2). Catalysed by oxaloacetate decarboxylase (Na+ extruding) subunit alpha: oadA (APL_1376); oxaloacetate decarboxylase (Na+ extruding) subunit gamma: oadG (APL_1375); carboxybiotin decarboxylase: oadB (APL_1377).
* Glyoxylate <=> Glycolate. Glycolate + NAD+ <=> Glyoxylate + NADH + H+ (R00717, EC 1.1.1.29). Catalysed by glycerate dehydrogenase: ldhA.
* 2-Oxoglutarate <=> Succinyl-CoA. 2-Oxoglutarate + CoA + NAD+ <=> Succinyl-CoA + CO2 + NADH + H+ (R08549, EC 1.2.1.105). Catalysed by 2-oxoglutarate dehydrogenase E1 component: sucA; dihydrolipoyl dehydrogenase: lpdA; 2-oxoglutarate dehydrogenase E2 component (dihydrolipoamide succinyltransferase): sucB.
* 2-Methylprop-2-enoyl-CoA <=> (S)-3-Hydroxyisobutyryl-CoA. 2-Methylprop-2-enoyl-CoA + H2O <=> (S)-3-Hydroxyisobutyryl-CoA (R04224, EC 4.2.1.17). Catalysed by 3-hydroxyacyl-CoA dehydrogenase / enoyl-CoA hydratase / 3-hydroxybutyryl-CoA epimerase: fadJ.
* (S)-3-Hydroxyisobutyrate <=> (S)-Methylmalonate semialdehyde. (S)-3-Hydroxyisobutyrate + NAD+ <=> (S)-Methylmalonate semialdehyde + NADH + H+ (R05066, EC 1.1.1.31). Catalysed by 3-hydroxyisobutyrate dehydrogenase: APL_1197.
* (S)-Methylmalonate semialdehyde <=> Methylmalonate. (S)-Methylmalonate semialdehyde + NAD+ + H2O <=> Methylmalonate + NADH + H+ (R03869, EC 1.2.1.3). Catalysed by aldehyde dehydrogenase (NAD+): aldA.
* 4-Hydroxyphenylacetate <=> 3,4-Dihydroxyphenylacetate. 4-Hydroxyphenylacetate + Oxygen + NADH + H+ <=> 3,4-Dihydroxyphenylacetate + NAD+ + H2O (R02698, EC 1.14.14.9). Catalysed by flavin reductase (NADH): hpaC.
* Itaconate <=> Itaconyl-CoA. ATP + Itaconate + CoA <=> ADP + Orthophosphate + Itaconyl-CoA (R02404, EC 6.2.1.5). Catalysed by succinyl-CoA synthetase alpha subunit: sucD; succinyl-CoA synthetase beta subunit: sucC.
* Glycerone phosphate <=> Methylglyoxal. Glycerone phosphate <=> Methylglyoxal + Orthophosphate (R01016, EC 4.2.3.3). Catalysed by methylglyoxal synthase: mgsA (APL_1498).
* GTP <=> GMP. GTP + H2O <=> GMP + Diphosphate (R00426, EC 3.6.1.9). Catalysed by nucleoside triphosphate diphosphatase: mazG.
* GTP <=> Guanosine 3'-diphosphate 5'-triphosphate. ATP + GTP <=> AMP + Guanosine 3'-diphosphate 5'-triphosphate (R00429, EC 2.7.6.5). Catalysed by GTP pyrophosphokinase: relA (APL_0405); GTP diphosphokinase / guanosine-3',5'-bis(diphosphate) 3'-diphosphatase: spoT (APL_1825).
* Guanosine 3'-diphosphate 5'-triphosphate <=> Guanosine 3',5'-bis(diphosphate). Guanosine 3'-diphosphate 5'-triphosphate + H2O <=> Guanosine 3',5'-bis(diphosphate) + Orthophosphate (R03409, EC 3.6.1.11, 3.6.1.40). Catalysed by exopolyphosphatase / guanosine-5'-triphosphate,3'-diphosphate pyrophosphatase: ppx (APL_0708).
* Guanosine 3',5'-bis(diphosphate) <=> GDP. Guanosine 3',5'-bis(diphosphate) + H2O <=> GDP + Diphosphate (R00336, EC 3.1.7.2). Catalysed by GTP diphosphokinase / guanosine-3',5'-bis(diphosphate) 3'-diphosphatase: spoT.
* GDP <=> GTP. GTP + Pyruvate <=> GDP + Phosphoenolpyruvate (R00430, EC 2.7.1.40). Catalysed by pyruvate kinase: pykA.
* GTP <=> 3',5'-Cyclic GMP. GTP <=> 3',5'-Cyclic GMP + Diphosphate (R00434, EC 4.6.1.1). Catalysed by adenylate cyclase, class 1: cyaA (APL_1054).
* Guanine <=> GMP. GMP + Diphosphate <=> Guanine + 5-Phospho-alpha-D-ribose 1-diphosphate (R01229, EC 2.4.2.22, 2.4.2.8). Catalysed by hypoxanthine phosphoribosyltransferase: hpt (APL_0682); xanthine phosphoribosyltransferase: gpt (APL_0255).
* Xanthine <=> Xanthosine 5'-phosphate. Xanthosine 5'-phosphate + Diphosphate <=> Xanthine + 5-Phospho-alpha-D-ribose 1-diphosphate (R02142, EC 2.4.2.22, 2.4.2.8). Catalysed by hypoxanthine phosphoribosyltransferase: hpt; xanthine phosphoribosyltransferase: gpt.
* Xanthosine 5'-phosphate <=> Xanthosine. Xanthosine 5'-phosphate + H2O <=> Xanthosine + Orthophosphate (R02719, EC 3.1.3.5). Catalysed by 5'/3'-nucleotidase: surE; 5'-nucleotidase / UDP-sugar diphosphatase: ushA.
* Xanthosine <=> Xanthine. Xanthosine + Orthophosphate <=> Xanthine + alpha-D-Ribose 1-phosphate (R02297, EC 2.4.2.1). Catalysed by purine-nucleoside phosphorylase: deoD.
* dGTP <=> dGMP. dGTP + H2O <=> dGMP + Diphosphate (R01855, EC 3.6.1.-). Catalysed by XTP/dITP diphosphohydrolase: APL_0464.
* dGTP <=> Deoxyguanosine. dGTP + H2O <=> Deoxyguanosine + Triphosphate (R01856, EC 3.1.5.1). Catalysed by dGTPase: APL_0313.
* Deoxyguanosine <=> dGMP. dGMP + H2O <=> Deoxyguanosine + Orthophosphate (R01968, EC 3.1.3.5). Catalysed by 5'/3'-nucleotidase: surE; 5'-nucleotidase / UDP-sugar diphosphatase: ushA.
* Deoxyguanosine <=> Guanine. Deoxyguanosine + Orthophosphate <=> Guanine + 2-Deoxy-D-ribose 1-phosphate (R01969, EC 2.4.2.1). Catalysed by purine-nucleoside phosphorylase: deoD.
* GTP <=> dGTP. GTP + Formate <=> dGTP + CO2 + H2O (R11633, EC 1.1.98.6). Catalysed by ribonucleoside-triphosphate reductase (formate): APL_0163.
* Dihydrofolate <=> Folate. Dihydrofolate + NAD+ <=> Folate + NADH + H+ (R02235, EC 1.5.1.3). Catalysed by dihydrofolate reductase: folA.
* Folate <=> Tetrahydrofolate. Tetrahydrofolate + 2 NAD+ <=> Folate + 2 NADH + 2 H+ (R00937, EC 1.5.1.3). Catalysed by dihydrofolate reductase: folA.
* Folinic acid <=> 5,10-Methenyltetrahydrofolate. ATP + Folinic acid + H+ <=> ADP + Orthophosphate + 5,10-Methenyltetrahydrofolate (R02301, EC 6.3.3.2). Catalysed by 5-formyltetrahydrofolate cyclo-ligase: APL_0109.
* Tetrahydrofolate <=> 10-Formyltetrahydrofolate. L-Methionyl-tRNA + 10-Formyltetrahydrofolate <=> Tetrahydrofolate + N-Formylmethionyl-tRNA (R03940, EC 2.1.2.9). Catalysed by methionyl-tRNA formyltransferase: fmt (APL_1587).
* Folate <=> Tetrahydrofolate. Tetrahydrofolate + 2 NADP+ <=> Folate + 2 NADPH + 2 H+ (R00940, EC 1.5.1.3). Catalysed by dihydrofolate reductase: folA.
* Dihydrofolate <=> Folate. Dihydrofolate + NADP+ <=> Folate + NADPH + H+ (R02236, EC 1.5.1.3). Catalysed by dihydrofolate reductase: folA.
* L-Methionine <=> Methanethiol. O-Acetyl-L-homoserine + Methanethiol <=> L-Methionine + Acetate (R00651, EC 2.5.1.49). Catalysed by O-acetylhomoserine (thiol)-lyase: APL_0701.
* Thiosulfate <=> Sulfite. Thiosulfate + Cyanide ion <=> Sulfite + Thiocyanate (R01931, EC 2.8.1.1). Catalysed by thiosulfate sulfurtransferase: glpE (APL_0079); thiosulfate sulfurtransferase: APL_1285.
* P1,P4-Bis(5'-adenosyl)tetraphosphate <=> ADP. P1,P4-Bis(5'-adenosyl)tetraphosphate + H2O <=> 2 ADP (R00125, EC 3.6.1.41). Catalysed by bis(5'-nucleosyl)-tetraphosphatase (symmetrical): apaH (APL_0760).
* AMP <=> Adenine. AMP + H2O <=> Adenine + D-Ribose 5-phosphate (R00182, EC 3.2.2.4). Catalysed by pyrimidine/purine-5'-nucleotide nucleosidase: APL_0145.
* Adenosine <=> Adenine. Adenosine + Orthophosphate <=> Adenine + alpha-D-Ribose 1-phosphate (R01561, EC 2.4.2.1). Catalysed by purine-nucleoside phosphorylase: deoD; purine-nucleoside/S-methyl-5'-thioadenosine phosphorylase / adenosine deaminase: APL_0431.
* AMP <=> Adenine. AMP + Diphosphate <=> Adenine + 5-Phospho-alpha-D-ribose 1-diphosphate (R00190, EC 2.4.2.7). Catalysed by adenine phosphoribosyltransferase: apt (APL_0266).
* ATP <=> AMP. ATP + H2O <=> AMP + Diphosphate (R00087, EC 3.6.1.9). Catalysed by nucleoside triphosphate diphosphatase: mazG.
* ATP <=> 3',5'-Cyclic AMP. ATP <=> 3',5'-Cyclic AMP + Diphosphate (R00089, EC 4.6.1.1). Catalysed by adenylate cyclase, class 1: cyaA.
* 3',5'-Cyclic AMP <=> AMP. 3',5'-Cyclic AMP + H2O <=> AMP (R00191, EC 3.1.4.53). Catalysed by 3',5'-cyclic-AMP phosphodiesterase: icc (APL_1942).
* dATP <=> dADP. dATP + Pyruvate <=> dADP + Phosphoenolpyruvate (R01138, EC 2.7.1.40). Catalysed by pyruvate kinase: pykA.
* dADP <=> dAMP. ATP + dAMP <=> ADP + dADP (R01547, EC 2.7.4.3). Catalysed by adenylate kinase: adk.
* dAMP <=> Deoxyadenosine. dAMP + H2O <=> Deoxyadenosine + Orthophosphate (R02088, EC 3.1.3.5). Catalysed by 5'/3'-nucleotidase: surE; 5'-nucleotidase / UDP-sugar diphosphatase: ushA.
* Deoxyadenosine <=> Adenine. Deoxyadenosine + Orthophosphate <=> Adenine + 2-Deoxy-D-ribose 1-phosphate (R02557, EC 2.4.2.1). Catalysed by purine-nucleoside phosphorylase: deoD.
* ATP <=> dATP. ATP + Formate <=> dATP + CO2 + H2O (R11634, EC 1.1.98.6). Catalysed by ribonucleoside-triphosphate reductase (formate): APL_0163.
* Dimethyl sulfide <=> Dimethyl sulfoxide. Dimethyl sulfide + Menaquinone + H2O <=> Dimethyl sulfoxide + Menaquinol (R09501, EC 1.8.5.3). Catalysed by anaerobic dimethyl sulfoxide reductase subunit A: dmsA (APL_1674); anaerobic dimethyl sulfoxide reductase subunit B: dmsB (APL_1675); anaerobic dimethyl sulfoxide reductase subunit C: dmsC (APL_1676).
* 1-(5'-Phosphoribosyl)-5-amino-4-imidazolecarboxamide <=> 5-Amino-4-imidazolecarboxyamide. 1-(5'-Phosphoribosyl)-5-amino-4-imidazolecarboxamide + Diphosphate <=> 5-Amino-4-imidazolecarboxyamide + 5-Phospho-alpha-D-ribose 1-diphosphate (R04378, EC 2.4.2.7). Catalysed by adenine phosphoribosyltransferase: apt.
* Hypoxanthine <=> Deoxyinosine. Deoxyinosine + Orthophosphate <=> Hypoxanthine + 2-Deoxy-D-ribose 1-phosphate (R02748, EC 2.4.2.1). Catalysed by purine-nucleoside phosphorylase: deoD.
* IMP <=> Hypoxanthine. IMP + Diphosphate <=> Hypoxanthine + 5-Phospho-alpha-D-ribose 1-diphosphate (R01132, EC 2.4.2.8). Catalysed by hypoxanthine phosphoribosyltransferase: hpt.
* Dimethylallyl diphosphate <=> tRNA containing 6-isopentenyladenosine. Dimethylallyl diphosphate + tRNA adenine <=> Diphosphate + tRNA containing 6-isopentenyladenosine (R01122, EC 2.5.1.75). Catalysed by tRNA dimethylallyltransferase: miaA (APL_1960).
* 3-Methyl-2-oxobutanoic acid <=> L-Valine. L-Valine + Pyruvate <=> 3-Methyl-2-oxobutanoic acid + L-Alanine (R01215, EC 2.6.1.66). Catalysed by alanine-synthesizing transaminase: APL_1043.
* 2-Oxobutanoate <=> Propanoyl-CoA. 2-Oxobutanoate + CoA <=> Propanoyl-CoA + Formate (R06987, EC 2.3.1.54). Catalysed by formate C-acetyltransferase: pflB.
* alpha-D-Glucose <=> D-Fructose (R00878, EC 5.3.1.5). Catalysed by xylose isomerase: xylA (APL_1908).
* D-Fructose <=> D-Fructose 6-phosphate. ATP + D-Fructose <=> ADP + D-Fructose 6-phosphate (R00760, EC 2.7.1.4). Catalysed by fructokinase: scrK (APL_2034).
* D-Fructose 1-phosphate <=> Glycerone phosphate. D-Fructose 1-phosphate <=> Glycerone phosphate + D-Glyceraldehyde (R02568, EC 4.1.2.13). Catalysed by fructose-bisphosphate aldolase, class II: fba.
* D-Fructose 1-phosphate <=> D-Fructose 1,6-bisphosphate. ATP + D-Fructose 1-phosphate <=> ADP + D-Fructose 1,6-bisphosphate (R13203, EC 2.7.1.56). Catalysed by 1-phosphofructokinase: fruK (APL_0344).
* D-Mannose <=> D-Mannose 6-phosphate. Protein N(pi)-phospho-L-histidine + D-Mannose <=> Protein histidine + D-Mannose 6-phosphate (R02630, EC 2.7.1.191). Catalysed by mannose PTS system EIIAB component: APL_1391, APL_1662; mannose PTS system EIIC component: ptnC (APL_1392), APL_1661; mannose PTS system EIID component: ptnD (APL_1393), APL_1660.
* D-Fructose <=> D-Fructose 1-phosphate. Protein N(pi)-phospho-L-histidine + D-Fructose <=> Protein histidine + D-Fructose 1-phosphate (R03232, EC 2.7.1.202). Catalysed by fructose PTS system EIIBC or EIIC component: fruA (APL_0343).
* alpha-D-Glucose <=> beta-D-Glucose (R01602, EC 5.1.3.3). Catalysed by aldose 1-epimerase: galM.
* alpha-D-Glucose 6-phosphate <=> alpha-D-Glucose. Protein N(pi)-phospho-L-histidine + D-Glucose <=> Protein histidine + alpha-D-Glucose 6-phosphate (R02738, EC 2.7.1.199). Catalysed by sugar PTS system EIIA component: crr (APL_1324).
* CTP <=> CMP. CTP + H2O <=> CMP + Diphosphate (R00515, EC 3.6.1.9, 3.6.1.-). Catalysed by nucleoside triphosphate diphosphatase: mazG; nucleoside triphosphate pyrophosphatase: APL_1072.
* CMP <=> Cytosine. CMP + H2O <=> Cytosine + D-Ribose 5-phosphate (R00510, EC 3.2.2.10). Catalysed by pyrimidine/purine-5'-nucleotide nucleosidase: APL_0145.
* CMP <=> Cytidine. CMP + H2O <=> Cytidine + Orthophosphate (R00511, EC 3.1.3.5, 3.1.3.-). Catalysed by 5'/3'-nucleotidase: surE; pyrimidine 5'-nucleotidase: APL_0132; 5'-nucleotidase / UDP-sugar diphosphatase: ushA.
* Cytidine <=> Uridine. Cytidine + H2O <=> Uridine + Ammonia (R01878, EC 3.5.4.5). Catalysed by cytidine deaminase: cdd (APL_1343).
* CMP <=> Cytidine. ATP + Cytidine <=> ADP + CMP (R00513, EC 2.7.1.48). Catalysed by uridine kinase: udk (APL_0834).
* CMP <=> Cytidine. UTP + Cytidine <=> UDP + CMP (R00516). Catalysed by uridine kinase: udk.
* CMP <=> Cytidine. GTP + Cytidine <=> GDP + CMP (R00517, EC 2.7.1.48). Catalysed by uridine kinase: udk.
* CMP <=> Cytidine. dATP + Cytidine <=> dADP + CMP (R01548). Catalysed by uridine kinase: udk.
* CMP <=> Cytidine. dGTP + Cytidine <=> dGDP + CMP (R02091). Catalysed by uridine kinase: udk.
* CMP <=> Cytidine. dCTP + Cytidine <=> dCDP + CMP (R02371). Catalysed by uridine kinase: udk.
* CMP <=> Cytidine. dUTP + Cytidine <=> dUDP + CMP (R02372). Catalysed by uridine kinase: udk.
* CDP <=> CMP. ATP + CMP <=> ADP + CDP (R00512, EC 2.7.4.25). Catalysed by CMP/dCMP kinase: cmkA (APL_0741).
* dCTP <=> dUTP. dCTP + H2O <=> dUTP + Ammonia (R02325, EC 3.5.4.13). Catalysed by dCTP deaminase: dcd (APL_0835).
* dUDP <=> dUMP. ATP + dUMP <=> ADP + dUDP (R02098, EC 2.7.4.9). Catalysed by dTMP kinase: tmk.
* dUTP <=> UTP. UTP + Formate <=> dUTP + CO2 + H2O (R11635, EC 1.1.98.6). Catalysed by ribonucleoside-triphosphate reductase (formate): APL_0163.
* CTP <=> dCTP. CTP + Formate <=> dCTP + CO2 + H2O (R11636, EC 1.1.98.6). Catalysed by ribonucleoside-triphosphate reductase (formate): APL_0163.
* Glutaconyl-1-CoA <=> Crotonoyl-CoA. Glutaconyl-1-CoA <=> Crotonoyl-CoA + CO2 (R03028, EC 1.3.8.6, 7.2.4.5). Catalysed by carboxybiotin decarboxylase: oadB.
* L-Serine <=> Dehydroalanine. L-Serine <=> Dehydroalanine + H2O (R00590, EC 4.3.1.17). Catalysed by L-serine dehydratase: sdaA.
* L-Serine <=> 5,10-Methylenetetrahydromethanopterin. L-Serine + 5,6,7,8-Tetrahydromethanopterin <=> 5,10-Methylenetetrahydromethanopterin + Glycine + H2O (R09099, EC 2.1.2.1). Catalysed by glycine hydroxymethyltransferase: glyA.
* Chitobiose <=> N-Acetyl-D-glucosamine. Chitobiose + H2O <=> 2 N-Acetyl-D-glucosamine (R00022, EC 3.2.1.52). Catalysed by beta-N-acetylhexosaminidase: nagZ (APL_1111); hexosaminidase: APL_1096.
* Uroporphyrinogen I <=> Coproporphyrinogen I. Uroporphyrinogen I <=> Coproporphyrinogen I + 4 CO2 (R04972, EC 4.1.1.37). Catalysed by uroporphyrinogen decarboxylase: hemE.
* Hydroxyproline <=> L-1-Pyrroline-3-hydroxy-5-carboxylate. Hydroxyproline + NAD+ <=> L-1-Pyrroline-3-hydroxy-5-carboxylate + NADH + H+ (R03291, EC 1.5.1.2). Catalysed by pyrroline-5-carboxylate reductase: proC.
* Hydroxyproline <=> L-1-Pyrroline-3-hydroxy-5-carboxylate. Hydroxyproline + NADP+ <=> L-1-Pyrroline-3-hydroxy-5-carboxylate + NADPH + H+ (R03293, EC 1.5.1.2). Catalysed by pyrroline-5-carboxylate reductase: proC.
* UMP <=> UTP. UTP + H2O <=> UMP + Diphosphate (R00662, EC 3.6.1.9, 3.6.1.-). Catalysed by nucleoside triphosphate diphosphatase: mazG; nucleoside triphosphate pyrophosphatase: APL_1072.
* UMP <=> Uridine. UMP + H2O <=> Uridine + Orthophosphate (R00963, EC 3.1.3.5, 3.1.3.-). Catalysed by 5'/3'-nucleotidase: surE; pyrimidine 5'-nucleotidase: APL_0132; 5'-nucleotidase / UDP-sugar diphosphatase: ushA.
* UMP <=> Uracil. UMP + Diphosphate <=> Uracil + 5-Phospho-alpha-D-ribose 1-diphosphate (R00966, EC 2.4.2.9). Catalysed by uracil phosphoribosyltransferase: upp (APL_0398); pyrimidine operon attenuation protein / uracil phosphoribosyltransferase: pyrR (APL_0401).
* UMP <=> Uridine. UTP + Uridine <=> UDP + UMP (R00967). Catalysed by uridine kinase: udk.
* UMP <=> Uridine. GTP + Uridine <=> GDP + UMP (R00968, EC 2.7.1.48). Catalysed by uridine kinase: udk.
* UMP <=> Uridine. ITP + Uridine <=> IDP + UMP (R00970). Catalysed by uridine kinase: udk.
* UMP <=> Uridine. dGTP + Uridine <=> dGDP + UMP (R01880). Catalysed by uridine kinase: udk.
* UMP <=> Uridine. dTTP + Uridine <=> dTDP + UMP (R02097). Catalysed by uridine kinase: udk.
* UMP <=> Uridine. dCTP + Uridine <=> dCDP + UMP (R02327). Catalysed by uridine kinase: udk.
* UMP <=> Uridine. dUTP + Uridine <=> dUDP + UMP (R02332). Catalysed by uridine kinase: udk.
* UMP <=> Uracil. UMP + H2O <=> Uracil + D-Ribose 5-phosphate (R12955, EC 3.2.2.10). Catalysed by pyrimidine/purine-5'-nucleotide nucleosidase: APL_0145.
* Thiamin diphosphate <=> Thiamin monophosphate. Thiamin diphosphate + H2O <=> Thiamin monophosphate + Orthophosphate (R00615, EC 3.6.1.-). Catalysed by ribosome biogenesis GTPase / thiamine phosphate phosphatase: engC.
* Thiamin diphosphate <=> Thiamin triphosphate. Thiamin diphosphate + ADP <=> Thiamin triphosphate + AMP (R11319, EC 2.7.4.3). Catalysed by adenylate kinase: adk.
* Inositol 1-phosphate <=> myo-Inositol. Inositol 1-phosphate + H2O <=> myo-Inositol + Orthophosphate (R01185, EC 3.1.3.25). Catalysed by myo-inositol-1(or 4)-monophosphatase: suhB.
* Menaquinone <=> Menaquinol. Menaquinone + H+ + NADH <=> Menaquinol + NAD+ (R02964, EC 1.6.5.2). Catalysed by NAD(P)H dehydrogenase (quinone): APL_1432.
* 2-Polyprenyl-6-methoxyphenol <=> 2-Polyprenyl-6-methoxy-1,4-benzoquinone. 2-Polyprenyl-6-methoxyphenol + Oxygen <=> 2-Polyprenyl-6-methoxy-1,4-benzoquinone + H2O (R08773, EC 1.14.13.-). Catalysed by 2-octaprenyl-6-methoxyphenol hydroxylase: APL_0329.
* 2-Polyprenyl-6-methoxy-1,4-benzoquinone <=> 2-Polyprenyl-3-methyl-6-methoxy-1,4-benzoquinone. 2-Polyprenyl-6-methoxy-1,4-benzoquinone + S-Adenosyl-L-methionine <=> 2-Polyprenyl-3-methyl-6-methoxy-1,4-benzoquinone + S-Adenosyl-L-homocysteine (R08774). Catalysed by demethylmenaquinone methyltransferase / 2-methoxy-6-polyprenyl-1,4-benzoquinol methylase: ubiE.
* 2-Polyprenyl-3-methyl-6-methoxy-1,4-benzoquinone <=> 2-Polyprenyl-3-methyl-5-hydroxy-6-methoxy-1,4-benzoquinone. 2-Polyprenyl-3-methyl-6-methoxy-1,4-benzoquinone + Reduced acceptor + Oxygen <=> 2-Polyprenyl-3-methyl-5-hydroxy-6-methoxy-1,4-benzoquinone + Acceptor + H2O (R08775, EC 1.14.13.-). Catalysed by 3-demethoxyubiquinol 3-hydroxylase: ubiF.
* Links Ubiquinol and Ubiquinone. 2 Ubiquinol + Oxygen + 4 H+ <=> 2 Ubiquinone + 2 H2O + 4 H+ (R11325, EC 7.1.1.7). Catalysed by cytochrome bd ubiquinol oxidase subunit I: cydA (APL_0297); cytochrome bd ubiquinol oxidase subunit II: cydB (APL_0298).
* meso-2,6-Diaminoheptanedioate <=> UDP-N-acetylmuramoyl-L-alanyl-gamma-D-glutamyl-meso-2,6-diaminopimelate. ATP + UDP-N-acetylmuramoyl-L-alanyl-D-glutamate + meso-2,6-Diaminoheptanedioate <=> ADP + Orthophosphate + UDP-N-acetylmuramoyl-L-alanyl-gamma-D-glutamyl-meso-2,6-diaminopimelate (R02788, EC 6.3.2.13). Catalysed by UDP-N-acetylmuramoyl-L-alanyl-D-glutamate--2,6-diaminopimelate ligase: murE (APL_0013).
* UDP-N-acetylmuramoyl-L-alanyl-gamma-D-glutamyl-meso-2,6-diaminopimelate <=> UDP-N-acetylmuramoyl-L-alanyl-D-glutamyl-6-carboxy-L-lysyl-D-alanyl-D-alanine. ATP + UDP-N-acetylmuramoyl-L-alanyl-gamma-D-glutamyl-meso-2,6-diaminopimelate + D-Alanyl-D-alanine <=> ADP + Orthophosphate + UDP-N-acetylmuramoyl-L-alanyl-D-glutamyl-6-carboxy-L-lysyl-D-alanyl-D-alanine (R04617, EC 6.3.2.10). Catalysed by UDP-N-acetylmuramoyl-tripeptide--D-alanyl-D-alanine ligase: murF (APL_0014).
* UDP-N-acetylmuramoyl-L-alanyl-D-glutamyl-6-carboxy-L-lysyl-D-alanyl-D-alanine <=> Undecaprenyl-diphospho-N-acetylmuramoyl-L-alanyl-D-glutamyl-meso-2,6-diaminopimeloyl-D-alanyl-D-alanine. UDP-N-acetylmuramoyl-L-alanyl-D-glutamyl-6-carboxy-L-lysyl-D-alanyl-D-alanine + di-trans,poly-cis-Undecaprenyl phosphate <=> UMP + Undecaprenyl-diphospho-N-acetylmuramoyl-L-alanyl-D-glutamyl-meso-2,6-diaminopimeloyl-D-alanyl-D-alanine (R05630, EC 2.7.8.13). Catalysed by phospho-N-acetylmuramoyl-pentapeptide-transferase: mraY (APL_0015).
* Undecaprenyl-diphospho-N-acetylmuramoyl-L-alanyl-D-glutamyl-meso-2,6-diaminopimeloyl-D-alanyl-D-alanine <=> Undecaprenyl-diphospho-N-acetylmuramoyl-(N-acetylglucosamine)-L-alanyl-D-glutamyl-meso-2,6-diaminopimeloyl-D-alanyl-D-alanine. Undecaprenyl-diphospho-N-acetylmuramoyl-L-alanyl-D-glutamyl-meso-2,6-diaminopimeloyl-D-alanyl-D-alanine + UDP-N-acetyl-alpha-D-glucosamine <=> Undecaprenyl-diphospho-N-acetylmuramoyl-(N-acetylglucosamine)-L-alanyl-D-glutamyl-meso-2,6-diaminopimeloyl-D-alanyl-D-alanine + UDP (R05032, EC 2.4.1.227). Catalysed by UDP-N-acetylglucosamine--N-acetylmuramyl-(pentapeptide) pyrophosphoryl-undecaprenol N-acetylglucosamine transferase: murG (APL_0018).
* UDP-glucose <=> D-Glucose 1-phosphate. UDP-glucose + H2O <=> UMP + D-Glucose 1-phosphate (R00287, EC 3.6.1.9). Catalysed by nucleoside triphosphate diphosphatase: mazG.
* Sucrose <=> D-Glucose + D-Fructose. Sucrose + H2O <=> D-Fructose + D-Glucose (R00801, EC 3.2.1.20, 3.2.1.26). Catalysed by alpha-glucosidase: APL_1021; beta-fructofuranosidase: scrB (APL_2033).
* D-Glucuronolactone <=> D-Glucarate. D-Glucuronolactone + NAD+ + 2 H2O <=> D-Glucarate + NADH + H+ (R02957, EC 1.2.1.3). Catalysed by aldehyde dehydrogenase (NAD+): aldA.
* 3-Dehydro-L-gulonate <=> (4R,5S)-4,5,6-Trihydroxy-2,3-dioxohexanoate. 3-Dehydro-L-gulonate + NAD+ <=> (4R,5S)-4,5,6-Trihydroxy-2,3-dioxohexanoate + NADH + H+ (R02637, EC 1.1.1.130). Catalysed by 3-dehydro-L-gulonate 2-dehydrogenase: APL_1573.
* 3-Dehydro-L-gulonate <=> (4R,5S)-4,5,6-Trihydroxy-2,3-dioxohexanoate. 3-Dehydro-L-gulonate + NADP+ <=> (4R,5S)-4,5,6-Trihydroxy-2,3-dioxohexanoate + NADPH + H+ (R02639, EC 1.1.1.130). Catalysed by 3-dehydro-L-gulonate 2-dehydrogenase: APL_1573.
* 3-Dehydro-L-gulonate <=> 3-Dehydro-L-gulonate 6-phosphate. 3-Dehydro-L-gulonate + ATP <=> 3-Dehydro-L-gulonate 6-phosphate + ADP (R07127, EC 2.7.1.53). Catalysed by L-xylulokinase: lyx (APL_1564).
* L-Xylulose <=> L-Xylulose 5-phosphate. ATP + L-Xylulose <=> ADP + L-Xylulose 5-phosphate (R01901, EC 2.7.1.53). Catalysed by L-xylulokinase: lyx.
* O-Succinyl-L-homoserine <=> 2-Oxobutanoate. O-Succinyl-L-homoserine + H2O <=> 2-Oxobutanoate + Succinate + Ammonia (R00999, EC 2.5.1.48). Catalysed by cystathionine gamma-synthase: metB.
* O-Succinyl-L-homoserine <=> L-Homocysteine. O-Succinyl-L-homoserine + Hydrogen sulfide <=> L-Homocysteine + Succinate (R01288, EC 2.5.1.48). Catalysed by cystathionine gamma-synthase: metB.
* Indole-3-acetaldehyde <=> Indole-3-acetate. Indole-3-acetaldehyde + NAD+ + H2O <=> Indole-3-acetate + NADH + H+ (R02678, EC 1.2.1.3). Catalysed by aldehyde dehydrogenase (NAD+): aldA.
* 3-Hydroxyanthranilate <=> Cinnavalininate. 2 3-Hydroxyanthranilate + 4 Oxygen <=> Cinnavalininate + 2 Superoxide + 2 Hydrogen peroxide + 2 H+ (R02670, EC 1.11.1.6). Catalysed by catalase: hktE (APL_0988).
* Nicotinate D-ribonucleotide <=> Deamino-NAD+. Deamino-NAD+ + H2O <=> AMP + Nicotinate D-ribonucleotide (R03004, EC 3.6.1.22, 3.6.1.9). Catalysed by NAD+ diphosphatase: nudC (APL_0087); nucleoside triphosphate diphosphatase: mazG.
* Nicotinate D-ribonucleotide <=> Nicotinate D-ribonucleoside. Nicotinate D-ribonucleotide + H2O <=> Nicotinate D-ribonucleoside + Orthophosphate (R03346, EC 3.1.3.5). Catalysed by 5'/3'-nucleotidase: surE; 5'-nucleotidase / UDP-sugar diphosphatase: ushA.
* Nicotinate D-ribonucleoside <=> Nicotinate. Nicotinate D-ribonucleoside + Orthophosphate <=> Nicotinate + alpha-D-Ribose 1-phosphate + H+ (R02295, EC 2.4.2.1). Catalysed by purine-nucleoside phosphorylase: deoD.
* NAD+ <=> NADP+. ATP + NAD+ <=> ADP + NADP+ (R00104, EC 2.7.1.23). Catalysed by NAD+ kinase: pnnK (APL_0212).
* NAD+ <=> NADP+. NADPH + NAD+ + H+ <=> NADP+ + NADH + H+ (R13176, EC 7.1.1.1). Catalysed by proton-translocating NAD(P)+ transhydrogenase subunit alpha: pntA (APL_0842); proton-translocating NAD(P)+ transhydrogenase subunit beta: pntB (APL_0841).
* dGDP <=> dGTP. dGTP + Pyruvate <=> dGDP + Phosphoenolpyruvate (R01858, EC 2.7.1.40). Catalysed by pyruvate kinase: pykA.
* dGDP <=> dGMP. ATP + dGMP <=> ADP + dGDP (R02090, EC 2.7.4.8). Catalysed by guanylate kinase: gmk.
* dCDP <=> dCMP. ATP + dCMP <=> ADP + dCDP (R01665, EC 2.7.4.25). Catalysed by CMP/dCMP kinase: cmkA.
* L-Alanine <=> D-Alanine (R00401, EC 5.1.1.1). Catalysed by alanine racemase: alr (APL_0252).
* Formate <=> CO2. Formate + NAD+ <=> H+ + CO2 + NADH (R00519, EC 1.17.1.9). Catalysed by formate dehydrogenase major subunit: fdxG (APL_0892), fdxG (APL_0893); formate dehydrogenase iron-sulfur subunit: fdxH (APL_0894); formate dehydrogenase subunit gamma: fdnI (APL_0895).
* Indole <=> L-Tryptophan. L-Serine + Indole <=> L-Tryptophan + H2O (R00674, EC 4.2.1.20). Catalysed by tryptophan synthase alpha chain: trpA; tryptophan synthase beta chain: trpB.
* Pyridoxal phosphate <=> Pyridoxamine phosphate. Pyridoxamine phosphate + H2O + Oxygen <=> Pyridoxal phosphate + Ammonia + Hydrogen peroxide (R00277, EC 1.4.3.5). Catalysed by pyridoxamine 5'-phosphate oxidase: pdxH.
* Pyridoxamine phosphate <=> Pyridoxamine. ATP + Pyridoxamine <=> ADP + Pyridoxamine phosphate (R02493, EC 2.7.1.35). Catalysed by pyridoxine kinase: pdxY.
* D-Gluconic acid <=> D-Glucono-1,5-lactone. D-Glucono-1,5-lactone + H2O <=> D-Gluconic acid (R01519, EC 3.1.1.17). Catalysed by gluconolactonase: APL_1565.
* D-Gluconic acid <=> 6-Phospho-D-gluconate. ATP + D-Gluconic acid <=> ADP + 6-Phospho-D-gluconate (R01737, EC 2.7.1.12). Catalysed by gluconokinase: gntK (APL_1666).
* O-Phospho-L-serine <=> L-Cysteine. O-Phospho-L-serine + Hydrogen sulfide <=> L-Cysteine + Orthophosphate (R07274, EC 2.5.1.47). Catalysed by cysteine synthase: cysK.
* Thiamine <=> 5-(2-Hydroxyethyl)-4-methylthiazole + 4-Amino-5-hydroxymethyl-2-methylpyrimidine. Thiamine + H2O <=> 4-Amino-5-hydroxymethyl-2-methylpyrimidine + 5-(2-Hydroxyethyl)-4-methylthiazole + H+ (R02133, EC 3.5.99.2). Catalysed by thiaminase (transcriptional activator TenA): APL_0537.
* 4-Amino-5-aminomethyl-2-methylpyrimidine <=> 4-Amino-5-hydroxymethyl-2-methylpyrimidine. 4-Amino-5-aminomethyl-2-methylpyrimidine + H2O <=> 4-Amino-5-hydroxymethyl-2-methylpyrimidine + Ammonia (R09993, EC 3.5.99.2). Catalysed by thiaminase (transcriptional activator TenA): APL_0537.
* Thymidine <=> dTMP. ATP + Thymidine <=> ADP + dTMP (R01567, EC 2.7.1.21). Catalysed by thymidine kinase: tdk (APL_0622).
* dTTP <=> dTMP. dTTP + H2O <=> dTMP + Diphosphate (R11323, EC 3.6.1.9, 3.6.1.-). Catalysed by nucleoside triphosphate diphosphatase: mazG; nucleoside triphosphate pyrophosphatase: APL_1072.
* dTMP <=> Thymine. dTMP + H2O <=> Thymine + 2-Deoxy-D-ribose 1-phosphate (R12956, EC 3.2.2.10). Catalysed by pyrimidine/purine-5'-nucleotide nucleosidase: APL_0145.
* Thymidine <=> dTMP. dTMP + H2O <=> Thymidine + Orthophosphate (R01569, EC 3.1.3.5, 3.1.3.-). Catalysed by 5'/3'-nucleotidase: surE; pyrimidine 5'-nucleotidase: APL_0132; 5'-nucleotidase / UDP-sugar diphosphatase: ushA.
* 7,8-Diaminononanoate <=> 8-Amino-7-(carboxyamino)nonanoate. 7,8-Diaminononanoate + CO2 <=> 8-Amino-7-(carboxyamino)nonanoate (R12933, EC 6.3.3.3). Catalysed by dethiobiotin synthetase: bioD1, bioD2.
* 3-Hydroxypimeloyl-CoA <=> 3-Oxopimeloyl-CoA. 3-Hydroxypimeloyl-CoA + NAD+ <=> 3-Oxopimeloyl-CoA + NADH + H+ (R05305, EC 1.1.1.35). Catalysed by 3-hydroxyacyl-CoA dehydrogenase / enoyl-CoA hydratase / 3-hydroxybutyryl-CoA epimerase: fadJ.
* 3-Oxopimeloyl-CoA <=> Glutaryl-CoA. 3-Oxopimeloyl-CoA + CoA <=> Glutaryl-CoA + Acetyl-CoA (R05586, EC 2.3.1.16). Catalysed by acetyl-CoA acyltransferase: fadI.
* Biotin <=> Biotinyl-5'-AMP. ATP + Biotin <=> Diphosphate + Biotinyl-5'-AMP (R01074, EC 6.3.4.15). Catalysed by BirA family transcriptional regulator, biotin operon repressor / biotin---[acetyl-CoA-carboxylase] ligase: birA (APL_1850).
* Biotinyl-5'-AMP <=> Holo-[carboxylase]. Biotinyl-5'-AMP + Apo-[carboxylase] <=> AMP + Holo-[carboxylase] (R05145, EC 6.3.4.15). Catalysed by BirA family transcriptional regulator, biotin operon repressor / biotin---[acetyl-CoA-carboxylase] ligase: birA.
* Urea <=> HCO3-. Urea + 2 H2O <=> HCO3- + 2 Ammonia (R13420, EC 3.5.1.5). Catalysed by urease subunit alpha: ureC (APL_1616); urease subunit beta: ureB (APL_1617); urease subunit gamma: ureA (APL_1618).
* HCO3- <=> CO2. HCO3- + H+ <=> CO2 + H2O (R10092, EC 4.2.1.1). Catalysed by carbonic anhydrase: APL_0726.
* Maltose <=> D-Glucose. Maltose + H2O <=> 2 D-Glucose (R00028, EC 3.2.1.20). Catalysed by alpha-glucosidase: APL_1021.
* Maltose <=> D-Glucose. Amylose + n D-Glucose <=> n Maltose (R05196, EC 2.4.1.25). Catalysed by 4-alpha-glucanotransferase: malQ.
* Tetrahydrobiopterin <=> 7,8-Dihydrobiopterin. Tetrahydrobiopterin + NADP+ <=> 7,8-Dihydrobiopterin + NADPH + H+ (R11765, EC 1.5.1.3). Catalysed by dihydrofolate reductase: folA.
* N-Acetylneuraminate <=> N-Acetyl-D-mannosamine. N-Acetylneuraminate <=> N-Acetyl-D-mannosamine + Pyruvate (R01811, EC 4.1.3.3). Catalysed by N-acetylneuraminate lyase: nanA (APL_1754).
* L-2,4-Diaminobutanoate <=> 1,3-Diaminopropane. L-2,4-Diaminobutanoate <=> 1,3-Diaminopropane + CO2 (R07650, EC 4.1.1.86). Catalysed by L-2,4-diaminobutyrate decarboxylase: ddc (APL_1975).
* Reduced FMN <=> Prenylated FMNH2. Dimethylallyl phosphate + Reduced FMN <=> Prenylated FMNH2 + Orthophosphate (R11225, EC 2.5.1.129). Catalysed by flavin prenyltransferase: ubiX.

This pathway is Metabolic pathways - Actinobacillus pleuropneumoniae L20 (serotype 5b).
KEGG pathway apl01100
